Pathway: Glycolysis / Gluconeogenesis - Buchnera aphidicola Tuc7 (Acyrthosiphon pisum)
KEGG pathway bau00010
Organism: Buchnera aphidicola Tuc7 (Acyrthosiphon pisum) (Prokaryotes > Bacteria > Enterobacteria > Buchnera)
Derived from the reference map by orthology, which does not show that the pathway is active here.
Class: Metabolism > Carbohydrate metabolism

## Glycolysis, core module involving three-carbon compounds (module M00002, complete in this genome)
1. Glycerone phosphate <=> D-Glyceraldehyde 3-phosphate. D-Glyceraldehyde 3-phosphate <=> Glycerone phosphate (R01015, EC 5.3.1.1). Catalysed by triosephosphate isomerase (TIM): tpiA (BUAPTUC7_302).
2. D-Glyceraldehyde 3-phosphate <=> 3-Phospho-D-glyceroyl phosphate. D-Glyceraldehyde 3-phosphate + Orthophosphate + NAD+ <=> 3-Phospho-D-glyceroyl phosphate + NADH + H+ (R01061, EC 1.2.1.12). Catalysed by glyceraldehyde 3-phosphate dehydrogenase (phosphorylating): gapA (BUAPTUC7_293).
3. 3-Phospho-D-glyceroyl phosphate <=> 3-Phospho-D-glycerate. ATP + 3-Phospho-D-glycerate <=> ADP + 3-Phospho-D-glyceroyl phosphate (R01512, EC 2.7.2.3). Catalysed by phosphoglycerate kinase: pgk (BUAPTUC7_444).
4. 3-Phospho-D-glycerate <=> 2-Phospho-D-glycerate. 2-Phospho-D-glycerate <=> 3-Phospho-D-glycerate (R01518, EC 5.4.2.11). Catalysed by 2,3-bisphosphoglycerate-dependent phosphoglycerate mutase: gpmA (BUAPTUC7_299).
5. 2-Phospho-D-glycerate <=> Phosphoenolpyruvate. 2-Phospho-D-glycerate <=> Phosphoenolpyruvate + H2O (R00658, EC 4.2.1.11). Catalysed by enolase 1/2/3: eno (BUAPTUC7_411).
6. Phosphoenolpyruvate => Pyruvate. ATP + Pyruvate <=> ADP + Phosphoenolpyruvate (R00200, EC 2.7.1.40). Catalysed by pyruvate kinase: pykA (BUAPTUC7_313).

## Pyruvate oxidation, pyruvate => acetyl-CoA (module M00307, complete in this genome)
1. Pyruvate + Thiamin diphosphate => 2-(alpha-Hydroxyethyl)thiamine diphosphate. Pyruvate + Thiamin diphosphate <=> 2-(alpha-Hydroxyethyl)thiamine diphosphate + CO2 (R00014, EC 1.2.4.1). Catalysed by pyruvate dehydrogenase E1 component: aceE (BUAPTUC7_204).
2. 2-(alpha-Hydroxyethyl)thiamine diphosphate + Enzyme N6-(lipoyl)lysine <=> [Dihydrolipoyllysine-residue acetyltransferase] S-acetyldihydrolipoyllysine + Thiamin diphosphate (R03270, EC 1.2.4.1). Catalysed by pyruvate dehydrogenase E1 component: aceE.
3. [Dihydrolipoyllysine-residue acetyltransferase] S-acetyldihydrolipoyllysine <=> Acetyl-CoA + Enzyme N6-(dihydrolipoyl)lysine. Acetyl-CoA + Enzyme N6-(dihydrolipoyl)lysine <=> CoA + [Dihydrolipoyllysine-residue acetyltransferase] S-acetyldihydrolipoyllysine (R02569, EC 2.3.1.12). Catalysed by pyruvate dehydrogenase E2 component (dihydrolipoyllysine-residue acetyltransferase): aceF (BUAPTUC7_205).
  Alternative to steps 1-3: Pyruvate => Acetyl-CoA. Pyruvate + CoA + NAD+ <=> Acetyl-CoA + CO2 + NADH + H+ (R00209, EC 1.2.1.104). Catalysed by pyruvate dehydrogenase E1 component: aceE; dihydrolipoyl dehydrogenase: lpdA (BUAPTUC7_206); pyruvate dehydrogenase E2 component (dihydrolipoyllysine-residue acetyltransferase): aceF.
4. Enzyme N6-(dihydrolipoyl)lysine <=> Enzyme N6-(lipoyl)lysine. Enzyme N6-(dihydrolipoyl)lysine + NAD+ <=> Enzyme N6-(lipoyl)lysine + NADH + H+ (R07618, EC 1.8.1.4). Catalysed by dihydrolipoyl dehydrogenase: lpdA.

## Glycolysis (Embden-Meyerhof pathway), glucose => pyruvate (module M00001, partly present)
1. alpha-D-Glucose => alpha-D-Glucose 6-phosphate. Reaction R01786 or R02189 or R09085. No gene is listed for this step.
2. alpha-D-Glucose 6-phosphate <=> D-Fructose 6-phosphate (R13199, EC 5.3.1.9). Catalysed by glucose-6-phosphate isomerase: pgi (BUAPTUC7_567).
3. D-Fructose 6-phosphate => D-Fructose 1,6-bisphosphate. ATP + D-Fructose 6-phosphate <=> ADP + D-Fructose 1,6-bisphosphate (R00756, EC 2.7.1.11). Catalysed by 6-phosphofructokinase 1: pfkA (BUAPTUC7_300).
4. D-Fructose 1,6-bisphosphate <=> Glycerone phosphate + D-Glyceraldehyde 3-phosphate (R01068, EC 4.1.2.13). Catalysed by fructose-bisphosphate aldolase, class II: fba (BUAPTUC7_445).
5. Glycerone phosphate <=> D-Glyceraldehyde 3-phosphate. Reaction R01015 (tpiA), as in step 1 of module M00002.
6. D-Glyceraldehyde 3-phosphate <=> 3-Phospho-D-glyceroyl phosphate. Reaction R01061 (gapA), as in step 2 of module M00002.
7. 3-Phospho-D-glyceroyl phosphate <=> 3-Phospho-D-glycerate. Reaction R01512 (pgk), as in step 3 of module M00002.
8. 3-Phospho-D-glycerate <=> 2-Phospho-D-glycerate. Reaction R01518 (gpmA), as in step 4 of module M00002.
9. 2-Phospho-D-glycerate <=> Phosphoenolpyruvate. Reaction R00658 (eno), as in step 5 of module M00002.
10. Phosphoenolpyruvate => Pyruvate. Reaction R00200 (pykA), as in step 6 of module M00002.

## Further reactions
  alpha-D-Glucose 6-phosphate <=> beta-D-Glucose 6-phosphate (R02739, EC 5.3.1.9). Catalysed by glucose-6-phosphate isomerase: pgi.
  alpha-D-Glucose 6-phosphate <=> beta-D-Fructose 6-phosphate (R02740, EC 5.3.1.9). Catalysed by glucose-6-phosphate isomerase: pgi.
  D-Glucose => alpha-D-Glucose 6-phosphate. Protein N(pi)-phospho-L-histidine + D-Glucose <=> Protein histidine + alpha-D-Glucose 6-phosphate (R02738, EC 2.7.1.199). Catalysed by sugar PTS system EIIA component: crr (BUAPTUC7_063); glucose PTS system EIICB or EIICBA component: ptsG (BUAPTUC7_350).
  Salicin => Salicin 6-phosphate. Protein N(pi)-phospho-L-histidine + Salicin <=> Protein histidine + Salicin 6-phosphate (R04394, EC 2.7.1.-). Catalysed by sugar PTS system EIIA component: crr.
  Arbutin => Arbutin 6-phosphate. Protein N(pi)-phospho-L-histidine + Arbutin <=> Protein histidine + Arbutin 6-phosphate (R05132, EC 2.7.1.-). Catalysed by sugar PTS system EIIA component: crr.

## Modules complete in this genome
  Glycolysis, core module involving three-carbon compounds (M00002)
  Pyruvate oxidation, pyruvate => acetyl-CoA (M00307)
